# Cardiolipin Biosynthesis CL(18:4(6Z,9Z,12Z,15Z)/18:2(9Z,12Z)/20:3(11Z,14Z,17Z)/16:0) (SMP0219939)

Organism: Homo sapiens
Category: Metabolic

## Description
Cardiolipin (CL) is an important component of the inner mitochondrial membrane where it constitutes about 20% of the total lipid composition. It is essential for the optimal function of numerous enzymes that are involved in mitochondrial energy metabolism (Wikipedia). Cardiolipin biosynthesis occurs mainly in the mitochondria, but there also exists an alternative synthesis route for CDP-diacylglycerol that takes place in the endoplasmic reticulum. This second route may supplement this pathway. All membrane-localized enzymes are coloured dark green in the image. First, dihydroxyacetone phosphate (or glycerone phosphate) from glycolysis is used by the cytosolic enzyme glycerol-3-phosphate dehydrogenase [NAD(+)] to synthesize sn-glycerol 3-phosphate. Second, the mitochondrial outer membrane enzyme glycerol-3-phosphate acyltransferase esterifies an acyl-group to the sn-1 position of sn-glycerol 3-phosphate to form 1-acyl-sn-glycerol 3-phosphate (lysophosphatidic acid or LPA). Third, the enzyme 1-acyl-sn-glycerol-3-phosphate acyltransferase converts LPA into phosphatidic acid (PA or 1,2-diacyl-sn-glycerol 3-phosphate) by esterifying an acyl-group to the sn-2 position of the glycerol backbone. PA is then transferred to the inner mitochondrial membrane to continue cardiolipin synthesis. Fourth, magnesium-dependent phosphatidate cytidylyltransferase catalyzes the conversion of PA into CDP-diacylglycerol. Fifth, CDP-diacylglycerol--glycerol-3-phosphate 3-phosphatidyltransferase synthesizes phosphatidylglycerophosphate (PGP). Sixth, phosphatidylglycerophosphatase and protein-tyrosine phosphatase dephosphorylates PGP to form phosphatidylglycerol (PG). Last, cardiolipin synthase catalyzes the synthesis of cardiolipin by transferring a phosphatidyl group from a second CDP-diacylglycerol to PG. It requires a divalent metal cation cofactor.

## Reactions among these elements
1. Dihydroxyacetone phosphate + NADH => Glycerol 3-phosphate + NAD; catalyst: Glycerol-3-phosphate dehydrogenase [NAD(+)], cytoplasmic (GPD1)
2. Stearidonoyl-CoA + Glycerol 3-phosphate => Coenzyme A + LysoPA(18:4(6Z,9Z,12Z,15Z)/0:0); catalyst: Glycerol-3-phosphate acyltransferase (GPAM)

## Proteins
Glycerol-3-phosphate dehydrogenase [NAD(+)], cytoplasmic (GPD1, P21695); 1-Acyl-sn-glycerol-3-phosphate acyltransferase epsilon (AGPAT5, Q9NUQ2); Phosphatidate cytidylyltransferase 2 (CDS2, O95674); CDP-diacylglycerol--glycerol-3-phosphate 3-phosphatidyltransferase, mitochondrial (PGS1, Q32NB8); Phosphatidylglycerophosphatase and protein-tyrosine phosphatase 1 (PTPMT1, Q8WUK0); Cardiolipin synthase (CRLS1, Q9UJA2); Glycerol-3-phosphate acyltransferase

## Genes in the diagram
GPAM

## Metabolites
Coenzyme A; Cytidine monophosphate; Cytidine triphosphate; Dihydroxyacetone phosphate; Glycerol 3-phosphate; Hydrogen Ion; Linoleoyl-CoA; LysoPA(18:4(6Z,9Z,12Z,15Z)/0:0); NAD; NADH; PA(18:4(6Z,9Z,12Z,15Z)/18:2(9Z,12Z)); PG(16:0/16:0); Phosphate; Pyrophosphate; Stearidonoyl-CoA; Water

## References
PMID 16678169, PMID 21173190, PMID 22409430, PMID 18238778, PMID 24549054, PMID 7772607, PMID 14702039, PMID 17974005